KBase model GCF_000190555.1: Benzoate degradation
Organism: Deinococcus proteolyticus MRP
3 reactions and 4 genes.
The model file names no subsystems; reactions are grouped by the subsystem or pathway that their identifiers have in BiGG, VMH, KEGG or MetaCyc, so a group may be only a fragment of its pathway.

1. (S)-3-Hydroxybutanoyl-CoA:NADP+ oxidoreductase (rxn01452_c0), EC 1.1.1.157
   NADP + (S)-3-Hydroxybutyryl-CoA ⇌ NADPH + H+ + Acetoacetyl-CoA  (cytosol)
   Genes: IO79_RS03375
   KEGG R01976

2. 4-Carboxymuconolactone carboxy-lyase (rxn02483_c0), EC 4.1.1.44
   H+ + 4-Carboxymuconolactone → CO2 + 3-oxoadipate-enol-lactone  (cytosol)
   Genes: IO79_RS05870
   KEGG R03470

3. 4-Carboxymethylbut-3-en-4-olide enol-lactonohydrolase (rxn02144_c0), EC 3.1.1.24
   H2O + 3-oxoadipate-enol-lactone → H+ + 3-Oxoadipate  (cytosol)
   Genes: IO79_RS03515 and IO79_RS09190
   KEGG R02991